Pathway: Glyoxylate and dicarboxylate metabolism - Enterobacter cloacae subsp. cloacae ATCC 13047
KEGG pathway enc00630
Organism: Enterobacter cloacae subsp. cloacae ATCC 13047 (Prokaryotes > Bacteria > Enterobacteria > Enterobacter)
Projected from a reference pathway through KEGG orthologs, so not all of it need apply to this organism.
Class: Metabolism > Carbohydrate metabolism

Glyoxylate cycle (module M00012, complete in this genome)
1) Acetyl-CoA + Oxaloacetate <=> Citrate. Citrate + CoA <=> Acetyl-CoA + H2O + Oxaloacetate (R00351, EC 2.3.3.1). Catalysed by citrate synthase: ECL_03012.
2) Citrate <=> cis-Aconitate. Citrate <=> cis-Aconitate + H2O (R01325, EC 4.2.1.3). Catalysed by aconitate hydratase 2 / 2-methylisocitrate dehydratase: ECL_00918; aconitate hydratase A / 2-methylisocitrate dehydratase: ECL_01743.
3) cis-Aconitate <=> Isocitrate. Isocitrate <=> cis-Aconitate + H2O (R01900, EC 4.2.1.3). Catalysed by aconitate hydratase 2 / 2-methylisocitrate dehydratase: ECL_00918; aconitate hydratase A / 2-methylisocitrate dehydratase: ECL_01743.
4) Isocitrate => Glyoxylate. Isocitrate <=> Succinate + Glyoxylate (R00479, EC 4.1.3.1). Catalysed by isocitrate/methylisocitrate lyase: ECL_00267.
5) Acetyl-CoA + Glyoxylate <=> (S)-Malate. (S)-Malate + CoA <=> Acetyl-CoA + H2O + Glyoxylate (R00472, EC 2.3.3.9). Catalysed by malate synthase: ECL_00266.
6) (S)-Malate <=> Oxaloacetate. (S)-Malate + NAD+ <=> Oxaloacetate + NADH + H+ (R00342, EC 1.1.1.37). Catalysed by malate dehydrogenase: ECL_04617.

Further reactions
- Acetyl-CoA => Acetoacetyl-CoA. 2 Acetyl-CoA <=> CoA + Acetoacetyl-CoA (R00238, EC 2.3.1.9). Catalysed by acetyl-CoA C-acetyltransferase: ECL_02404, ECL_04179.
- 2-Phosphoglycolate => Glycolate. 2-Phosphoglycolate + H2O <=> Glycolate + Orthophosphate (R01334, EC 3.1.3.18). Catalysed by phosphoglycolate phosphatase: ECL_04747.
- Hydrogen peroxide => Oxygen. 2 Hydrogen peroxide <=> Oxygen + 2 H2O (R00009, EC 1.11.1.6). Catalysed by catalase: ECL_02433.
- Glyoxylate + L-Glutamate => 2-Oxoglutarate + Glycine. Glycine + 2-Oxoglutarate <=> Glyoxylate + L-Glutamate (R00372, EC 2.6.1.-). Catalysed by 2-aminoadipate transaminase: ECL_03989.
- Glyoxylate => Glycine. L-Alanine + Glyoxylate <=> Pyruvate + Glycine (R00369, EC 2.6.1.-). Catalysed by 2-aminoadipate transaminase: ECL_03989.
- Glycine => L-Serine. 5,10-Methylenetetrahydrofolate + Glycine + H2O <=> Tetrahydrofolate + L-Serine (R00945, EC 2.1.2.1). Catalysed by glycine hydroxymethyltransferase: ECL_03888.
- Hydroxypyruvate => D-Glycerate. D-Glycerate + NAD+ <=> Hydroxypyruvate + NADH + H+ (R01388, EC 1.1.1.81). Catalysed by glyoxylate/hydroxypyruvate/2-ketogluconate reductase: ECL_00214; glyoxylate/hydroxypyruvate reductase: ECL_02607.
- Hydroxypyruvate => D-Glycerate. D-Glycerate + NADP+ <=> Hydroxypyruvate + NADPH + H+ (R01392, EC 1.1.1.79, 1.1.1.81). Catalysed by glyoxylate/hydroxypyruvate/2-ketogluconate reductase: ECL_00214; glyoxylate/hydroxypyruvate reductase: ECL_02607.
- Glycine => Ammonia. Glycine + Tetrahydrofolate + NAD+ <=> 5,10-Methylenetetrahydrofolate + Ammonia + CO2 + NADH + H+ (R01221, EC 1.4.1.27). Catalysed by glycine cleavage system P protein (glycine dehydrogenase): ECL_04230; dihydrolipoyl dehydrogenase: lpd (ECL_00915); glycine cleavage system T protein (aminomethyltransferase): ECL_04232; glycine cleavage system H protein: ECL_04231.
- Formate <=> CO2. Formate + NAD+ <=> H+ + CO2 + NADH (R00519, EC 1.17.1.9). Catalysed by formate dehydrogenase major subunit: ECL_05089, ECL_05090; formate dehydrogenase iron-sulfur subunit: ECL_05091; formate dehydrogenase subunit gamma: ECL_05092.
- Glycolate <=> Glyoxylate. Glycolate + NADP+ <=> Glyoxylate + NADPH + H+ (R00465, EC 1.1.1.79). Catalysed by glyoxylate/hydroxypyruvate/2-ketogluconate reductase: ECL_00214; glyoxylate/hydroxypyruvate reductase: ECL_02607.
- L-Glutamate => L-Glutamine. ATP + L-Glutamate + Ammonia <=> ADP + Orthophosphate + L-Glutamine (R00253, EC 6.3.1.2). Catalysed by glutamine synthetase: ECL_05111.
- D-Glycerate <=> 2-Hydroxy-3-oxopropanoate. D-Glycerate + NAD+ <=> 2-Hydroxy-3-oxopropanoate + NADH + H+ (R01745, EC 1.1.1.60). Catalysed by 2-hydroxy-3-oxopropionate reductase: ECL_04514.
- D-Glycerate <=> 2-Hydroxy-3-oxopropanoate. D-Glycerate + NADP+ <=> 2-Hydroxy-3-oxopropanoate + NADPH + H+ (R01747, EC 1.1.1.60). Catalysed by 2-hydroxy-3-oxopropionate reductase: ECL_04514.
- D-Glycerate => 2-Phospho-D-glycerate. D-Glycerate + ATP <=> 2-Phospho-D-glycerate + ADP (R08572, EC 2.7.1.165). Catalysed by glycerate 2-kinase: ECL_04119.
- Acetate => Acetyl-CoA. ATP + Acetate + CoA <=> AMP + Diphosphate + Acetyl-CoA (R00235, EC 6.2.1.1). Catalysed by acetyl-CoA synthetase: ECL_00330.
- 4-Hydroxy-2-oxoglutarate <=> Pyruvate + Glyoxylate (R00470, EC 4.1.3.42). Catalysed by 2-dehydro-3-deoxyphosphogluconate aldolase / (4S)-4-hydroxy-2-oxoglutarate aldolase: ECL_01448.
- N-Formylderivatives => Formate. 10-Formyltetrahydrofolate + H2O <=> Formate + Tetrahydrofolate (R00944, EC 3.5.1.10). Catalysed by formyltetrahydrofolate deformylase: ECL_01628.

Modules complete in this genome
- Glyoxylate cycle (M00012)
- Glycine cleavage system (M00621)
